One subsystem of AGORA2 Sarcina nov ERR2221152, a genome-scale metabolic model of Sarcina nov ERR2221152, version 2.01: 14 reactions and 9 genes.

1. 1-deoxy-D-xylulose 5-phosphate synthase, EC 4.1.3.37
   Glyceraldehyde 3-phosphate + H+ + Pyruvate -> CO2 + 1-deoxy-D-xylulose 5-phosphate  (cytosol)
   Genes: ERR2221152.contigs.RAST.CDS.3045

2. 1-deoxy-D-xylulose reductoisomerase, reversible, EC 1.1.1.267
   1-deoxy-D-xylulose 5-phosphate + H+ + NADPH <-> 2-C-methyl-D-erythritol 4-phosphate + NADP+  (cytosol)
   Genes: ERR2221152.contigs.RAST.CDS.3449

3. 2-C-methyl-D-erythritol 4-phosphate cytidylyltransferase, EC 2.7.7.60
   2-C-methyl-D-erythritol 4-phosphate + CTP + H+ -> 4-(cytidine 5-diphospho)-2-C-methyl-D-erythritol + Diphosphate  (cytosol)
   Genes: ERR2221152.contigs.RAST.CDS.162

4. 4-(cytidine 5-diphospho)-2-C-methyl-D-erythritol kinase, EC 2.7.1.148
   4-(cytidine 5-diphospho)-2-C-methyl-D-erythritol + ATP -> 2-phospho-4-(cytidine 5-diphospho)-2-C-methyl-D-erythritol + ADP + H+  (cytosol)
   Genes: ERR2221152.contigs.RAST.CDS.1442

5. 2-C-methyl-D-erythritol 2,4-cyclodiphosphate synthase, EC 4.6.1.12
   2-phospho-4-(cytidine 5-diphospho)-2-C-methyl-D-erythritol -> 2-C-methyl-D-erythritol 2,4-cyclodiphosphate + CMP  (cytosol)
   Genes: ERR2221152.contigs.RAST.CDS.977

6. 2C-methyl-D-erythritol 2,4 cyclodiphosphate dehydratase, EC 1.17.7.1
   2-C-methyl-D-erythritol 2,4-cyclodiphosphate + NADH -> 1-hydroxy-2-methyl-2-(E)-butenyl 4-diphosphate + H2O + NAD+  (cytosol)
   Genes: ERR2221152.contigs.RAST.CDS.3451

7. 1-hydroxy-2-methyl-2-(E)-butenyl 4-diphosphate reductase (dmpp), EC 1.17.1.2
   1-hydroxy-2-methyl-2-(E)-butenyl 4-diphosphate + H+ + NADH -> Dimethylallyl diphosphate + H2O + NAD+  (cytosol)
   Genes: ERR2221152.contigs.RAST.CDS.3263

8. 4-hydroxy-3-methylbut-2-enyl diphosphate reductase (NADP), reversible, EC 1.17.1.2
   1-hydroxy-2-methyl-2-(E)-butenyl 4-diphosphate + H+ + NADPH <-> Dimethylallyl diphosphate + H2O + NADP+  (cytosol)
   Genes: ERR2221152.contigs.RAST.CDS.3263

9. 1-hydroxy-2-methyl-2-(E)-butenyl 4-diphosphate reductase (ipdp), EC 1.17.1.2
   1-hydroxy-2-methyl-2-(E)-butenyl 4-diphosphate + H+ + NADH -> H2O + Isopentenyl diphosphate + NAD+  (cytosol)
   Genes: ERR2221152.contigs.RAST.CDS.3263

10. geranylgeranyltranstransferase, EC 2.5.1.81
   2-trans,6-trans,10-trans-geranylgeranyl diphosphate(3-) + Isopentenyl diphosphate -> all-trans-Pentaprenyl diphosphate + Diphosphate  (cytosol)
   Genes: ERR2221152.contigs.RAST.CDS.1428 or ERR2221152.contigs.RAST.CDS.1427

11. trans-pentaprenyltranstransferase, EC 2.5.1.90
   Isopentenyl diphosphate + all-trans-Pentaprenyl diphosphate -> all-trans-Hexaprenyl diphosphate + Diphosphate  (cytosol)
   Genes: ERR2221152.contigs.RAST.CDS.1428 or ERR2221152.contigs.RAST.CDS.1427

12. trans-hexaprenyltranstransferase, EC 2.5.1.30
   all-trans-Hexaprenyl diphosphate + Isopentenyl diphosphate -> all-trans-Heptaprenyl diphosphate + Diphosphate  (cytosol)
   Genes: ERR2221152.contigs.RAST.CDS.1428 and ERR2221152.contigs.RAST.CDS.1427

13. all-trans-Heptaprenyltransferase, EC 2.5.1.90
   all-trans-Heptaprenyl diphosphate + Isopentenyl diphosphate -> all-trans-Octaprenyl diphosphate + Diphosphate  (cytosol)

14. isopentenyl-diphosphateNAD(P)+ oxidoreductase, EC 1.17.1.2
   1-hydroxy-2-methyl-2-(E)-butenyl 4-diphosphate + H+ + NADPH -> H2O + Isopentenyl diphosphate + NADP+  (cytosol)
   Genes: ERR2221152.contigs.RAST.CDS.3263

Subsystem: Terpenoid backbone biosynthesis